One subsystem of bigg_universe (cdanielmachado/carveme), a genome-scale metabolic model of an organism or community that the file does not name: 12 reactions.
The model file names no subsystems; reactions are grouped by the subsystem or pathway that their identifiers have in BiGG, VMH, KEGG or MetaCyc, so a group may be only a fragment of its pathway.

1. Cysteamine oxygenase, EC 1.13.11.19
   Cysteamine + O2 ⇌ 2 H+ + Hypotaurine; 2-Aminoethanesulfinic acid  (cytosol)

2. 3-Sulfino-L-alanine carboxy-lyase, EC 4.1.1.29
   3-Sulfino-L-alanine + H+ ⇌ CO2 + Hypotaurine; 2-Aminoethanesulfinic acid  (cytosol)

3. 3-Sulfino-L-alanine carboxy-lyase, EC 4.1.1.29
   3-Sulfino-L-alanine + 2 H+ ⇌ CO2 + Hypotaurine; 2-Aminoethanesulfinic acid  (cytosol)

4. Cysteamine oxygenase, EC 1.13.11.19
   Cysteamine + O2 ⇌ H+ + Hypotaurine; 2-Aminoethanesulfinic acid  (cytosol)

5. Hypotaurine oxidase
   2 H+ + 2 Hypotaurine; 2-Aminoethanesulfinic acid + O2 ⇌ 2 Taurine  (cytosol)

6. Hypotaurine oxidase
   2 Hypotaurine; 2-Aminoethanesulfinic acid + O2 ⇌ 2 Taurine  (cytosol)

7. 3-Sulfoalanine carboxy-lyase, EC 4.1.1.15, 4.1.1.29
   L-Cysteate + H+ ⇌ CO2 + Taurine  (cytosol)

8. Taurine transport (sodium symport) (cytosol to peroxisome)
   Sodium [cytosol] + Taurine [cytosol] ⇌ Sodium [peroxisome/glyoxysome] + Taurine [peroxisome/glyoxysome]

9. Taurine transport (sodium symport) (cytosol to peroxisome)
   Chloride [cytosol] + 2 Sodium [cytosol] + Taurine [cytosol] ⇌ Chloride [peroxisome/glyoxysome] + 2 Sodium [peroxisome/glyoxysome] + Taurine [peroxisome/glyoxysome]

10. Hypotaurine:NAD+ oxidoreductase Taurine and hypotaurine metabolism EC:1.8.1.3
   H2O + Hypotaurine; 2-Aminoethanesulfinic acid + NAD+ ⇌ H+ + NADH + Taurine  (cytosol)

11. Cysteine oxidase, EC 1.13.11.20
   L-Cysteine + O2 ⇌ 3-Sulfino-L-alanine + 2 H+  (cytosol)

12. Cysteinesulfinic acid oxidase
   2 3-Sulfino-L-alanine + 2 H+ + O2 ⇌ 2 L-Cysteate  (cytosol)

Subsystem: Taurine and hypotaurine metabolism